Pyrimidine catabolism in Clostridium perfringens F262
Subsystem of AGORA2 Clostridium perfringens F262, a genome-scale metabolic model of Clostridium perfringens F262, version 2.01. It holds 18 reactions and 21 genes.

- 2-Deoxy-5-hydroxymethylcytidine-5-diphosphate + ATP <-> 2-Deoxy-5-hydroxymethylcytidine-5-triphosphate + ADP in the cytosol. ATP:2-deoxy-5-hydroxymethylcytidine-5-diphosphate phosphotransferase, encoded by WP_003451216.1.
- cytosine + H2O + H+ -> Ammonium + uracil in the cytosol. Cytosine Deaminase (EC 3.5.4.1), encoded by WP_003480483.1 or HA1_RS03760.
- phosphate + Uridine <-> alpha-D-Ribose 1-phosphate + uracil in the cytosol. Pyrimidine-Nucleoside Phosphorylase (Uracil) (EC 2.4.2.2, 2.4.2.3), encoded by (HA1_RS10455 or WP_003458658.1) or (HA1_RS01910 or WP_003480090.1).
- cytosine + alpha-D-Ribose 1-phosphate <-> Cytidine + phosphate in the cytosol. pyrimidine nucleoside phosphorylase cytosine (EC 2.4.2.2), encoded by HA1_RS10455 or WP_003458658.1.
- Cytidine + H2O + H+ -> Ammonium + Uridine in the cytosol. Cytidine Deaminase (EC 3.5.4.5), encoded by (I6G60_RS05255 [WP_003461827.1] or I6G60_RS09875 [WP_003448844.1] or HA1_RS11495) or (WP_003481894.1 or HA1_RS10530).
- dCMP + H2O + H+ -> dUMP + Ammonium in the cytosol. dCMP deaminase irreversible, encoded by HA1_RS06730.
- dUMP + H2O -> Deoxyuridine + phosphate in the cytosol. 5-Nucleotidase (dUMP) (EC 3.1.3.5, 3.1.3.89), encoded by HA1_RS11170 or HA1_RS11175.
- dCTP + 2 H2O -> dUMP + Ammonium + Diphosphate in the cytosol. dCTP aminohydrolase (dUMP-forming), encoded by HA1_RS11495 or I6G60_RS05255 [WP_003461827.1] or I6G60_RS09875 [WP_003448844.1].
- (S)-dihydroorotate + NAD+ -> H+ + NADH + Orotate in the cytosol. NAD dependent dihydoorotic acid dehydrogenase, encoded by 883064.3.1454_10.peg.
- 5,6-dihydrouracil + H2O -> N-carbamoyl-beta-alaninate + H+ in the cytosol. Dihydropyrimidinase (5, 6-Dihydrouracil) (EC 3.5.2.2), encoded by HA1_RS07155.
- 5,6-dihydrothymine + H2O -> 3-Ureidoisobutyrate + H+ in the cytosol. Dihydropyrimidinase (Dihydrothymine) (EC 3.5.2.2), encoded by HA1_RS07155.
- dUTP + H2O -> dUMP + H+ + Diphosphate in the cytosol. DUTP Diphosphatase (EC 3.6.1.-, 3.6.1.23, 3.6.1.9), encoded by (HA1_RS03385 or HA1_RS08785) or (HA1_RS07165 or WP_003456601.1).
- 5-Methylcytosine + H2O + H+ -> Ammonium + Thymine in the cytosol. 5-Methylcytosine aminohydrolase (EC 3.5.4.1), encoded by WP_003480483.1 or HA1_RS03760.
- H2O + UMP -> phosphate + Uridine in the cytosol. 5-Nucleotidase (UMP) (EC 3.1.3.5), encoded by HA1_RS11175 or HA1_RS11170.
- dCMP + H2O -> Deoxycytidine + phosphate in the cytosol. 5-Nucleotidase (dCMP) (EC 3.1.3.5, 3.1.3.89), encoded by HA1_RS11175 or HA1_RS11170.
- Deoxycytidine + H2O + H+ -> Deoxyuridine + Ammonium in the cytosol. Deoxycytidine Deaminase (EC 3.5.4.5), encoded by (I6G60_RS05255 [WP_003461827.1] or I6G60_RS09875 [WP_003448844.1] or HA1_RS11495) or (HA1_RS10530 or WP_003481894.1).
- CMP + H2O -> Cytidine + phosphate in the cytosol. 5-Nucleotidase (CMP) (EC 3.1.3.5, 3.1.3.91), encoded by HA1_RS11175 or HA1_RS11170.
- dTMP + H2O -> phosphate + Thymidine in the cytosol. 5-Nucleotidase (dTMP) (EC 3.1.3.35, 3.1.3.5, 3.1.3.89), encoded by HA1_RS11170 or HA1_RS11175.

Genes: WP_003451216.1, WP_003480483.1, HA1_RS03760, I6G60_RS05255, I6G60_RS09875, HA1_RS11495, WP_003481894.1, HA1_RS10530, HA1_RS06730, 883064.3.1454_10.peg, HA1_RS07155, HA1_RS03385, HA1_RS08785, HA1_RS07165, WP_003456601.1, HA1_RS11170, HA1_RS11175, HA1_RS10455, WP_003458658.1, HA1_RS01910, WP_003480090.1